One subsystem of AGORA2 Streptococcus agalactiae GB00013, a genome-scale metabolic model of Streptococcus agalactiae GB00013, version 2.01: 12 reactions and 13 genes.

1. ATP:2-deoxy-5-hydroxymethylcytidine-5-diphosphate phosphotransferase
   2-Deoxy-5-hydroxymethylcytidine-5-diphosphate + ATP ⇌ 2-Deoxy-5-hydroxymethylcytidine-5-triphosphate + ADP  (cytosol)
   Genes: WP_000438314.1

2. dCMP deaminase irreversible
   dCMP + H2O + H+ → dUMP + Ammonium  (cytosol)
   Genes: SAG0303_RS111770

3. 5-Nucleotidase (dUMP), EC 3.1.3.5, 3.1.3.89
   dUMP + H2O → Deoxyuridine + phosphate  (cytosol)
   Genes: SAG0303_RS113440

4. dCTP aminohydrolase (dUMP-forming)
   dCTP + 2 H2O → dUMP + Ammonium + Diphosphate  (cytosol)
   Genes: SAG0303_RS117715 or WP_000526762.1

5. DUTP Diphosphatase, EC 3.6.1.-, 3.6.1.23, 3.6.1.9
   dUTP + H2O → dUMP + H+ + Diphosphate  (cytosol)
   Genes: (SAG0303_RS115775 or WP_000049186.1) or (SAG0303_RS115910 or WP_000905327.1)

6. 5-Nucleotidase (UMP), EC 3.1.3.5
   H2O + UMP → phosphate + Uridine  (cytosol)
   Genes: SAG0303_RS113440

7. Pyrimidine-Nucleoside Phosphorylase (Uracil), EC 2.4.2.2, 2.4.2.3
   phosphate + Uridine ⇌ alpha-D-Ribose 1-phosphate + uracil  (cytosol)
   Genes: udp [WP_001182060.1] or SAG0303_RS114420 or SAG0303_RS119655

8. 5-Nucleotidase (dCMP), EC 3.1.3.5, 3.1.3.89
   dCMP + H2O → Deoxycytidine + phosphate  (cytosol)
   Genes: SAG0303_RS113440

9. Deoxycytidine Deaminase, EC 3.5.4.5
   Deoxycytidine + H2O + H+ → Deoxyuridine + Ammonium  (cytosol)
   Genes: (WP_000526762.1 or SAG0303_RS117715) or SAG0303_RS119355

10. 5-Nucleotidase (CMP), EC 3.1.3.5, 3.1.3.91
   CMP + H2O → Cytidine + phosphate  (cytosol)
   Genes: SAG0303_RS113440

11. Cytidine Deaminase, EC 3.5.4.5
   Cytidine + H2O + H+ → Ammonium + Uridine  (cytosol)
   Genes: (WP_000526762.1 or SAG0303_RS117715) or SAG0303_RS119355

12. 5-Nucleotidase (dTMP), EC 3.1.3.35, 3.1.3.5, 3.1.3.89
   dTMP + H2O → phosphate + Thymidine  (cytosol)
   Genes: SAG0303_RS113440

Subsystem: Pyrimidine catabolism